AraGEM2010_copy (LucianaMartins26/DielModels): Streptomycin biosynthesis
Organism: Arabidopsis thaliana
4 reactions and 3 genes.
The model file names no subsystems; reactions are grouped by the subsystem or pathway that their identifiers have in BiGG, VMH, KEGG or MetaCyc, so a group may be only a fragment of its pathway.

- dTDP-glucose ⇌ 4,6-Dideoxy-4-oxo-dTDP-D-glucose + H2O_c in the c_Day. NAD-dependent epimerase/dehydratase family protein, encoded by UXS5 [AT3G46440] or UXS1 [AT3G53520].
- 1D-myo-Inositol 3-phosphate + H2O_c → Orthophosphate_c + myo-Inositol in the c_Day. inositol-1(or 4)-monophosphatase, putative / inositol monophosphatase, putative / IMPase, putative, encoded by VTC4 [AT3G02870].
- dTDP-glucose ⇌ 4,6-Dideoxy-4-oxo-dTDP-D-glucose + H2O_c in the c_Night. NAD-dependent epimerase/dehydratase family protein, encoded by UXS5 [AT3G46440] or UXS1 [AT3G53520].
- 1D-myo-Inositol 3-phosphate + H2O_c → Orthophosphate_c + myo-Inositol in the c_Night. inositol-1(or 4)-monophosphatase, putative / inositol monophosphatase, putative / IMPase, putative, encoded by VTC4 [AT3G02870].